Histidine metabolism in Staphylococcus aureus M1016
Subsystem of AGORA2 Staphylococcus aureus M1016, a genome-scale metabolic model of Staphylococcus aureus M1016, version 2.01. It holds 17 reactions and 16 genes.

1. ATP phosphoribosyltransferase (ATPPRT), EC 2.4.2.17
   ATP + 5-Phospho-alpha-D-ribose 1-diphosphate → Diphosphate + 1-(5-Phosphoribosyl)-ATP  (cytosol)
   Genes: 1158710.3.2185_2.peg

2. phosphoribosyl-ATP pyrophosphatase (PRATPP), EC 3.6.1.31
   Water + 1-(5-Phosphoribosyl)-ATP → proton + Diphosphate + 1-(5-Phosphoribosyl)-AMP  (cytosol)
   Genes: 1158710.3.2177_5_4.peg

3. phosphoribosyl-AMP cyclohydrolase (PRAMPC), EC 3.5.4.19
   Water + 1-(5-Phosphoribosyl)-AMP → 1-(5-Phosphoribosyl)-5-[(5-phosphoribosylamino)methylideneamino]imidazole-4-carboxamide  (cytosol)
   Genes: 1158710.3.2177_5_4.peg

4. 1-(5-phosphoribosyl)-5-[(5-phosphoribosylamino)methylideneamino)imidazole-4-carboxamide isomerase (PRMICI), EC 5.3.1.16
   1-(5-Phosphoribosyl)-5-[(5-phosphoribosylamino)methylideneamino]imidazole-4-carboxamide ⇌ 5-[(5-phospho-1-deoxyribulos-1-ylamino)methylideneamino]-1-(5-phosphoribosyl)imidazole-4-carboxamide  (cytosol)
   Genes: 1158710.3.2179_6.peg

5. Imidazole-glycerol-3-phosphate synthase (IG3PS), EC 2.4.2.-
   L-glutamine + 5-[(5-phospho-1-deoxyribulos-1-ylamino)methylideneamino]-1-(5-phosphoribosyl)imidazole-4-carboxamide → 5-Amino-1-(5-Phospho-D-ribosyl)imidazole-4-carboxamide + D-erythro-1-(Imidazol-4-yl)glycerol 3-phosphate + L-glutamate + proton  (cytosol)
   Genes: 1158710.3.2180_7.peg

6. imidazoleglycerol-phosphate dehydratase (IGPDH), EC 4.2.1.19
   D-erythro-1-(Imidazol-4-yl)glycerol 3-phosphate → Water + 3-(Imidazol-4-yl)-2-oxopropyl phosphate  (cytosol)
   Genes: 1158710.3.2181_8.peg

7. Histidinol-phosphate aminotransferase (EC 2.6.1.9) (HSTPTr)
   2-Oxoglutarate + L-Histidinol phosphate ⇌ L-glutamate + 3-(Imidazol-4-yl)-2-oxopropyl phosphate  (cytosol)
   Genes: U57_RS15055 and U57_RS05310

8. histidinol-phosphatase (HISTP), EC 3.1.3.15
   Water + L-Histidinol phosphate → L-Histidinol + hydrogenphosphate  (cytosol)

9. histidinol dehydrogenase (HISTD), EC 1.1.1.23
   Water + L-Histidinol + 2 Nicotinamide adenine dinucleotide → 3 proton + L-histidine + 2 Nicotinamide adenine dinucleotide - reduced  (cytosol)
   Genes: 1158710.3.2183_15.peg

10. Histidase (HISD), EC 4.3.1.3
   L-histidine → Ammonium + Urocanate  (cytosol)
   Genes: U57_RS15270

11. Urocanase (URCN), EC 4.2.1.49
   Water + Urocanate → 4-Imidazolone-5-propanoate  (cytosol)
   Genes: U57_RS13355

12. Imidazolonepropionase (IZPN), EC 3.5.2.7
   4-Imidazolone-5-propanoate + Water → N-Formimidoyl-L-glutamate + proton  (cytosol)
   Genes: U57_RS13350

13. formimidoylglutamase (FGLU), EC 3.5.3.8
   N-Formimidoyl-L-glutamate + Water + proton → Formamide + L-glutamate  (cytosol)
   Genes: U57_RS13370

14. L-histidinol:NAD+ oxidoreductase (HISTDOX)
   L-Histidinol + Nicotinamide adenine dinucleotide ⇌ proton + L-Histidinal + Nicotinamide adenine dinucleotide - reduced  (cytosol)
   Genes: U57_RS15060

15. L-histidinal:NAD+ oxidoreductase (HISTLOX)
   Water + L-Histidinal + Nicotinamide adenine dinucleotide → 2 proton + L-histidine + Nicotinamide adenine dinucleotide - reduced  (cytosol)
   Genes: U57_RS15060

16. Imidazole Acetaldeyde Dehydrogenase (IMACTD), EC 1.2.1.3
   Water + imidazole-4-acetaldehyde + Nicotinamide adenine dinucleotide → 2 proton + imidazol-4-ylacetate + Nicotinamide adenine dinucleotide - reduced  (cytosol)
   Genes: U57_RS11435 or U57_RS12330

17. iad[c] amidohydrolase (INHINDH), EC 3.5.1.4
   Water + Indole-3-acetamide → indole-3-acetate + Ammonium  (cytosol)
   Genes: U57_RS11875